Pathway: Metabolic pathways - Listeria innocua (serotype 6a) (part 2 of 6)
KEGG pathway lin01100
Organism: Listeria innocua (serotype 6a) (Prokaryotes > Bacteria > Bacilli > Listeria)
Projected from a reference pathway through KEGG orthologs, so not all of it need apply to this organism.

Methionine biosynthesis, aspartate => homoserine => methionine (module M00017, complete in this genome):
5) O-Succinyl-L-homoserine <=> L-Cystathionine. O-Succinyl-L-homoserine + L-Cysteine <=> L-Cystathionine + Succinate (R03260, EC 2.5.1.48). Catalysed by cystathionine gamma-synthase: lin1788.
6) From the product of step 3: L-Homoserine <=> O-Phospho-L-homoserine. ATP + L-Homoserine <=> ADP + O-Phospho-L-homoserine (R01771, EC 2.7.1.39). Catalysed by homoserine kinase: thrB.
7) O-Phospho-L-homoserine <=> L-Cystathionine. Reaction R13363. No gene is listed for this step.
8) L-Cystathionine <=> L-Homocysteine. L-Cystathionine + H2O <=> L-Homocysteine + Ammonia + Pyruvate (R01286, EC 4.4.1.13). Catalysed by cysteine-S-conjugate beta-lyase: lin1787; cysteine-S-conjugate beta-lyase: lin2469.
9) L-Homocysteine <=> L-Methionine. 5-Methyltetrahydrofolate + L-Homocysteine <=> Tetrahydrofolate + L-Methionine (R00946, EC 2.1.1.13). Catalysed by methionine synthase / methylenetetrahydrofolate reductase (NADH): lin1786. Alternatively: 5-Methyltetrahydropteroyltri-L-glutamate + L-Homocysteine <=> Tetrahydropteroyltri-L-glutamate + L-Methionine (R04405, EC 2.1.1.14). Catalysed by 5-methyltetrahydropteroyltriglutamate--homocysteine methyltransferase: lin1789.

Menaquinone biosynthesis, chorismate (+ polyprenyl-PP) => menaquinol (module M00116, complete in this genome):
1) Chorismate <=> Isochorismate (R01717, EC 5.4.4.2). Catalysed by menaquinone-specific isochorismate synthase: menF.
2) Isochorismate <=> 2-Succinyl-5-enolpyruvyl-6-hydroxy-3-cyclohexene-1-carboxylate. Isochorismate + 2-Oxoglutarate <=> 2-Succinyl-5-enolpyruvyl-6-hydroxy-3-cyclohexene-1-carboxylate + CO2 (R08165, EC 2.2.1.9). Catalysed by 2-succinyl-5-enolpyruvyl-6-hydroxy-3-cyclohexene-1-carboxylate synthase: menD.
3) 2-Succinyl-5-enolpyruvyl-6-hydroxy-3-cyclohexene-1-carboxylate <=> (1R,6R)-6-Hydroxy-2-succinylcyclohexa-2,4-diene-1-carboxylate. 2-Succinyl-5-enolpyruvyl-6-hydroxy-3-cyclohexene-1-carboxylate <=> (1R,6R)-6-Hydroxy-2-succinylcyclohexa-2,4-diene-1-carboxylate + Pyruvate (R08166, EC 4.2.99.20). Catalysed by 2-succinyl-6-hydroxy-2,4-cyclohexadiene-1-carboxylate synthase: lin1782.
4) (1R,6R)-6-Hydroxy-2-succinylcyclohexa-2,4-diene-1-carboxylate <=> 2-Succinylbenzoate. 2-Succinylbenzoate + H2O <=> (1R,6R)-6-Hydroxy-2-succinylcyclohexa-2,4-diene-1-carboxylate (R04031, EC 4.2.1.113). Catalysed by o-succinylbenzoate synthase: lin2664.
5) 2-Succinylbenzoate <=> 2-Succinylbenzoyl-CoA. ATP + 2-Succinylbenzoate + CoA <=> AMP + Diphosphate + 2-Succinylbenzoyl-CoA (R04030, EC 6.2.1.26). Catalysed by o-succinylbenzoate---CoA ligase: menE.
6) 2-Succinylbenzoyl-CoA <=> 1,4-Dihydroxy-2-naphthoyl-CoA. 2-Succinylbenzoyl-CoA <=> 1,4-Dihydroxy-2-naphthoyl-CoA + H2O (R07263, EC 4.1.3.36). Catalysed by naphthoate synthase: menB.
7) 1,4-Dihydroxy-2-naphthoyl-CoA <=> 1,4-Dihydroxy-2-naphthoate. 1,4-Dihydroxy-2-naphthoyl-CoA + H2O <=> 1,4-Dihydroxy-2-naphthoate + CoA (R07262, EC 3.1.2.28). Catalysed by 1,4-dihydroxy-2-naphthoyl-CoA hydrolase: lin2484.
8) 1,4-Dihydroxy-2-naphthoate + all-trans-Polyprenyl diphosphate <=> Demethylmenaquinol. all-trans-Polyprenyl diphosphate + 1,4-Dihydroxy-2-naphthoate <=> Demethylmenaquinol + Diphosphate + CO2 (R10757, EC 2.5.1.74). Catalysed by 1,4-dihydroxy-2-naphthoate polyprenyltransferase: lin1785.
9) Demethylmenaquinol <=> Menaquinol. Demethylmenaquinol + S-Adenosyl-L-methionine <=> Menaquinol + S-Adenosyl-L-homocysteine (R09736, EC 2.1.1.163). Catalysed by demethylmenaquinone methyltransferase / 2-methoxy-6-polyprenyl-1,4-benzoquinol methylase: menH.

Heme biosynthesis, bacteria, glutamyl-tRNA => coproporphyrin III => heme (module M00926, complete in this genome):
1) L-Glutamyl-tRNA(Glu) <=> (S)-4-Amino-5-oxopentanoate. L-Glutamyl-tRNA(Glu) + NADPH + H+ <=> (S)-4-Amino-5-oxopentanoate + tRNA(Glu) + NADP+ (R04109, EC 1.2.1.70). Catalysed by glutamyl-tRNA reductase: hemA.
2) (S)-4-Amino-5-oxopentanoate <=> 5-Aminolevulinate. 5-Aminolevulinate <=> (S)-4-Amino-5-oxopentanoate (R02272, EC 5.4.3.8). Catalysed by glutamate-1-semialdehyde 2,1-aminomutase: gsaB, hemL.
3) 5-Aminolevulinate <=> Porphobilinogen. 2 5-Aminolevulinate <=> Porphobilinogen + 2 H2O (R00036, EC 4.2.1.24). Catalysed by porphobilinogen synthase: hemB.
4) Porphobilinogen <=> Hydroxymethylbilane. 4 Porphobilinogen + H2O <=> Hydroxymethylbilane + 4 Ammonia (R00084, EC 2.5.1.61). Catalysed by hydroxymethylbilane synthase: hemC.
5) Hydroxymethylbilane <=> Uroporphyrinogen III. Hydroxymethylbilane <=> Uroporphyrinogen III + H2O (R03165, EC 4.2.1.75). Catalysed by uroporphyrinogen-III synthase: lin1590; uroporphyrinogen III methyltransferase / synthase: lin1164.
6) Uroporphyrinogen III <=> Coproporphyrinogen III. Uroporphyrinogen III <=> Coproporphyrinogen III + 4 CO2 (R03197, EC 4.1.1.37). Catalysed by uroporphyrinogen decarboxylase: hemE.
7) Coproporphyrinogen III <=> Coproporphyrin III. Coproporphyrinogen III + 3 Oxygen <=> Coproporphyrin III + 3 Hydrogen peroxide (R04178, EC 1.3.3.15). Catalysed by protoporphyrinogen/coproporphyrinogen III oxidase: lin0883.
8) Coproporphyrin III <=> Fe-coproporphyrin III. Fe-coproporphyrin III + 2 H+ <=> Coproporphyrin III + Fe2+ (R11329, EC 4.99.1.9). Catalysed by protoporphyrin/coproporphyrin ferrochelatase: hemH.
9) Fe-coproporphyrin III <=> Heme. Fe-coproporphyrin III + 2 Hydrogen peroxide <=> Heme + 2 CO2 + 4 H2O (R11522, EC 1.3.98.5). Catalysed by hydrogen peroxide-dependent heme synthase: lin2218.

Deoxyribonucleotide biosynthesis, ADP/GDP/CDP/UDP => dATP/dGTP/dCTP/dUTP (module M00053, complete in this genome):
1) ADP <=> dADP. dADP + Thioredoxin disulfide + H2O <=> Thioredoxin + ADP (R02017, EC 1.17.4.1). Catalysed by ribonucleoside-diphosphate reductase alpha chain: lin2259; ribonucleoside-diphosphate reductase beta chain: lin2258.
2) dADP <=> dATP. ATP + dADP <=> ADP + dATP (R01137, EC 2.7.4.6). Catalysed by nucleoside-diphosphate kinase: ndk.
3) New starting compound: GDP <=> dGDP. dGDP + Thioredoxin disulfide + H2O <=> GDP + Thioredoxin (R02019, EC 1.17.4.1). Catalysed by ribonucleoside-diphosphate reductase alpha chain: lin2259; ribonucleoside-diphosphate reductase beta chain: lin2258.
4) dGDP <=> dGTP. ATP + dGDP <=> ADP + dGTP (R01857, EC 2.7.4.6). Catalysed by nucleoside-diphosphate kinase: ndk.
5) New starting compound: CDP <=> dCDP. dCDP + Thioredoxin disulfide + H2O <=> Thioredoxin + CDP (R02024, EC 1.17.4.1). Catalysed by ribonucleoside-diphosphate reductase alpha chain: lin2259; ribonucleoside-diphosphate reductase beta chain: lin2258.
6) dCDP <=> dCTP. ATP + dCDP <=> ADP + dCTP (R02326, EC 2.7.4.6). Catalysed by nucleoside-diphosphate kinase: ndk.
7) New starting compound: UDP <=> dUDP. dUDP + Thioredoxin disulfide + H2O <=> Thioredoxin + UDP (R02018, EC 1.17.4.1). Catalysed by ribonucleoside-diphosphate reductase alpha chain: lin2259; ribonucleoside-diphosphate reductase beta chain: lin2258.
8) dUDP <=> dUTP. ATP + dUDP <=> ADP + dUTP (R02331, EC 2.7.4.6). Catalysed by nucleoside-diphosphate kinase: ndk.

Shikimate pathway, phosphoenolpyruvate + erythrose-4P => chorismate (module M00022, complete in this genome):
1) Phosphoenolpyruvate + D-Erythrose 4-phosphate <=> 2-Dehydro-3-deoxy-D-arabino-heptonate 7-phosphate. Phosphoenolpyruvate + D-Erythrose 4-phosphate + H2O <=> 2-Dehydro-3-deoxy-D-arabino-heptonate 7-phosphate + Orthophosphate (R01826, EC 2.5.1.54). Catalysed by 3-deoxy-7-phosphoheptulonate synthase / chorismate mutase: aroA.
2) 2-Dehydro-3-deoxy-D-arabino-heptonate 7-phosphate <=> 3-Dehydroquinate. 2-Dehydro-3-deoxy-D-arabino-heptonate 7-phosphate <=> 3-Dehydroquinate + Orthophosphate (R03083, EC 4.2.3.4). Catalysed by 3-dehydroquinate synthase: aroB.
3) 3-Dehydroquinate <=> 3-Dehydroshikimate. 3-Dehydroquinate <=> 3-Dehydroshikimate + H2O (R03084, EC 4.2.1.10). Catalysed by 3-dehydroquinate dehydratase I: lin0494.
4) 3-Dehydroshikimate <=> Shikimate. Shikimate + NADP+ <=> 3-Dehydroshikimate + NADPH + H+ (R02413, EC 1.1.1.25). Catalysed by shikimate dehydrogenase: lin1525.
5) Shikimate <=> Shikimate 3-phosphate. ATP + Shikimate <=> ADP + Shikimate 3-phosphate (R02412, EC 2.7.1.71). Catalysed by shikimate kinase: lin1861.
6) Shikimate 3-phosphate <=> 5-O-(1-Carboxyvinyl)-3-phosphoshikimate. Phosphoenolpyruvate + Shikimate 3-phosphate <=> Orthophosphate + 5-O-(1-Carboxyvinyl)-3-phosphoshikimate (R03460, EC 2.5.1.19). Catalysed by 3-phosphoshikimate 1-carboxyvinyltransferase: aroE.
7) 5-O-(1-Carboxyvinyl)-3-phosphoshikimate <=> Chorismate. 5-O-(1-Carboxyvinyl)-3-phosphoshikimate <=> Chorismate + Orthophosphate (R01714, EC 4.2.3.5). Catalysed by chorismate synthase: aroF.

Citrate cycle, first carbon oxidation, oxaloacetate => 2-oxoglutarate (module M00010, complete in this genome):
1) Oxaloacetate + Acetyl-CoA <=> Citrate. Citrate + CoA <=> Acetyl-CoA + H2O + Oxaloacetate (R00351, EC 2.3.3.1, 2.3.3.5). Catalysed by citrate synthase: citZ.
2) Citrate <=> Isocitrate. Citrate <=> cis-Aconitate + H2O (R01325, EC 4.2.1.3). Catalysed by aconitate hydratase: citB. Then: Isocitrate <=> cis-Aconitate + H2O (R01900, EC 4.2.1.3). Catalysed by aconitate hydratase: citB. Alternatively: Citrate <=> Isocitrate (R01324, EC 4.2.1.3). Catalysed by aconitate hydratase: citB.
3) Isocitrate <=> 2-Oxoglutarate. Isocitrate + NADP+ <=> Oxalosuccinate + NADPH + H+ (R01899, EC 1.1.1.42). Catalysed by isocitrate dehydrogenase: citC. Then: Oxalosuccinate <=> 2-Oxoglutarate + CO2 (R00268, EC 1.1.1.42). Catalysed by isocitrate dehydrogenase: citC. Alternatively: Isocitrate + NADP+ <=> 2-Oxoglutarate + CO2 + NADPH + H+ (R00267, EC 1.1.1.42). Catalysed by isocitrate dehydrogenase: citC.

UDP-MurNAc biosynthesis, Fru-6P => UDP-MurNAc (module M00995, complete in this genome):
1) D-Fructose 6-phosphate <=> D-Glucosamine 6-phosphate. L-Glutamine + D-Fructose 6-phosphate <=> L-Glutamate + D-Glucosamine 6-phosphate (R00768, EC 2.6.1.16). Catalysed by glutamine---fructose-6-phosphate transaminase (isomerizing): lin0734.
2) D-Glucosamine 6-phosphate <=> alpha-D-Glucosamine 1-phosphate. alpha-D-Glucosamine 1-phosphate <=> D-Glucosamine 6-phosphate (R02060, EC 5.4.2.10). Catalysed by phosphoglucosamine mutase: lin2223.
3) alpha-D-Glucosamine 1-phosphate <=> N-Acetyl-alpha-D-glucosamine 1-phosphate. Acetyl-CoA + alpha-D-Glucosamine 1-phosphate <=> CoA + N-Acetyl-alpha-D-glucosamine 1-phosphate (R05332, EC 2.3.1.157). Catalysed by bifunctional UDP-N-acetylglucosamine pyrophosphorylase / glucosamine-1-phosphate N-acetyltransferase: gcaD.
4) N-Acetyl-alpha-D-glucosamine 1-phosphate <=> UDP-N-acetyl-alpha-D-glucosamine. UTP + N-Acetyl-alpha-D-glucosamine 1-phosphate <=> Diphosphate + UDP-N-acetyl-alpha-D-glucosamine (R00416, EC 2.7.7.23). Catalysed by bifunctional UDP-N-acetylglucosamine pyrophosphorylase / glucosamine-1-phosphate N-acetyltransferase: gcaD.
5) UDP-N-acetyl-alpha-D-glucosamine <=> UDP-N-acetyl-3-(1-carboxyvinyl)-D-glucosamine. Phosphoenolpyruvate + UDP-N-acetyl-alpha-D-glucosamine <=> UDP-N-acetyl-3-(1-carboxyvinyl)-D-glucosamine + Orthophosphate (R00660, EC 2.5.1.7). Catalysed by UDP-N-acetylglucosamine 1-carboxyvinyltransferase: murA, murZ.
6) UDP-N-acetyl-3-(1-carboxyvinyl)-D-glucosamine <=> UDP-N-acetylmuramate. UDP-N-acetylmuramate + NAD+ <=> UDP-N-acetyl-3-(1-carboxyvinyl)-D-glucosamine + NADH + H+ (R03191, EC 1.3.1.98). Catalysed by UDP-N-acetylmuramate dehydrogenase: lin1459. Alternatively: UDP-N-acetylmuramate + NADP+ <=> UDP-N-acetyl-3-(1-carboxyvinyl)-D-glucosamine + NADPH + H+ (R03192, EC 1.3.1.98). Catalysed by UDP-N-acetylmuramate dehydrogenase: lin1459.

Tryptophan biosynthesis, chorismate => tryptophan (module M00023, complete in this genome):
1) Chorismate <=> Anthranilate. Chorismate + Ammonia <=> Anthranilate + Pyruvate + H2O (R00985, EC 4.1.3.27). Catalysed by anthranilate synthase component I: trpE; anthranilate synthase component II: trpG. Alternatively: Chorismate + L-Glutamine <=> Anthranilate + Pyruvate + L-Glutamate (R00986, EC 4.1.3.27). Catalysed by anthranilate synthase component I: trpE; anthranilate synthase component II: trpG.
2) Anthranilate <=> N-(5-Phospho-D-ribosyl)anthranilate. N-(5-Phospho-D-ribosyl)anthranilate + Diphosphate <=> Anthranilate + 5-Phospho-alpha-D-ribose 1-diphosphate (R01073, EC 2.4.2.18). Catalysed by anthranilate phosphoribosyltransferase: trpD.
3) N-(5-Phospho-D-ribosyl)anthranilate <=> 1-(2-Carboxyphenylamino)-1-deoxy-D-ribulose 5-phosphate (R03509, EC 5.3.1.24). Catalysed by phosphoribosylanthranilate isomerase: trpF.
4) 1-(2-Carboxyphenylamino)-1-deoxy-D-ribulose 5-phosphate <=> Indoleglycerol phosphate. 1-(2-Carboxyphenylamino)-1-deoxy-D-ribulose 5-phosphate <=> Indoleglycerol phosphate + CO2 + H2O (R03508, EC 4.1.1.48). Catalysed by indole-3-glycerol phosphate synthase: trpC.
5) Indoleglycerol phosphate <=> L-Tryptophan. L-Serine + Indoleglycerol phosphate <=> L-Tryptophan + D-Glyceraldehyde 3-phosphate + H2O (R02722, EC 4.2.1.20). Catalysed by tryptophan synthase alpha chain: trpA; tryptophan synthase beta chain: trpB.

Pyrimidine deoxyribonucleotide biosynthesis, UDP => dTTP (module M00938, complete in this genome):
1) UDP <=> dUDP. Reaction R02018 (lin2259, lin2258), as in step 7 of module M00053.
2) dUDP <=> dUTP. Reaction R02331 (ndk), as in step 8 of module M00053.
3) dUTP <=> dUMP. dUTP + H2O <=> dUMP + Diphosphate (R02100, EC 3.6.1.23). Catalysed by dUTP diphosphatase: lin1799.
4) dUMP <=> dTMP. dUMP + 5,10-Methylenetetrahydrofolate <=> Dihydrofolate + dTMP (R02101, EC 2.1.1.45). Catalysed by thymidylate synthase: lin1988.
5) dTMP <=> dTDP. ATP + dTMP <=> ADP + dTDP (R02094, EC 2.7.4.9). Catalysed by dTMP kinase: lin2841.
6) dTDP <=> dTTP. ATP + dTDP <=> ADP + dTTP (R02093, EC 2.7.4.6). Catalysed by nucleoside-diphosphate kinase: ndk.

Ornithine biosynthesis, glutamate => ornithine (module M00028, complete in this genome):
1) L-Glutamate <=> N-Acetyl-L-glutamate. Acetyl-CoA + L-Glutamate <=> CoA + N-Acetyl-L-glutamate (R00259, EC 2.3.1.1). Catalysed by glutamate N-acetyltransferase / amino-acid N-acetyltransferase: argJ.
2) N-Acetyl-L-glutamate <=> N-Acetyl-L-glutamate 5-phosphate. ATP + N-Acetyl-L-glutamate <=> ADP + N-Acetyl-L-glutamate 5-phosphate (R02649, EC 2.7.2.8). Catalysed by acetylglutamate kinase: argB.
3) N-Acetyl-L-glutamate 5-phosphate <=> N-Acetyl-L-glutamate 5-semialdehyde. N-Acetyl-L-glutamate 5-semialdehyde + Orthophosphate + NADP+ <=> N-Acetyl-L-glutamate 5-phosphate + NADPH + H+ (R03443, EC 1.2.1.38). Catalysed by N-acetyl-gamma-glutamyl-phosphate reductase: argC.
4) N-Acetyl-L-glutamate 5-semialdehyde <=> N-Acetylornithine. N-Acetylornithine + 2-Oxoglutarate <=> N-Acetyl-L-glutamate 5-semialdehyde + L-Glutamate (R02283, EC 2.6.1.11). Catalysed by acetylornithine/N-succinyldiaminopimelate aminotransferase: argD.
5) N-Acetylornithine <=> L-Ornithine. N-Acetylornithine + L-Glutamate <=> L-Ornithine + N-Acetyl-L-glutamate (R02282, EC 2.3.1.35). Catalysed by glutamate N-acetyltransferase / amino-acid N-acetyltransferase: argJ.

Guanine ribonucleotide biosynthesis, IMP => GDP,GTP (module M00050, complete in this genome):
1) IMP <=> Xanthosine 5'-phosphate. IMP + NAD+ + H2O <=> Xanthosine 5'-phosphate + NADH + H+ (R01130, EC 1.1.1.205). Catalysed by IMP dehydrogenase: guaB, lin0179.
2) Xanthosine 5'-phosphate <=> GMP. ATP + Xanthosine 5'-phosphate + Ammonia <=> AMP + Diphosphate + GMP (R01230, EC 6.3.5.2). Catalysed by GMP synthase (glutamine-hydrolysing): guaA. Alternatively: ATP + Xanthosine 5'-phosphate + L-Glutamine + H2O <=> AMP + Diphosphate + GMP + L-Glutamate (R01231, EC 6.3.5.2). Catalysed by GMP synthase (glutamine-hydrolysing): guaA.
3) GMP <=> GDP. ATP + GMP <=> ADP + GDP (R00332, EC 2.7.4.8). Catalysed by guanylate kinase: lin1941.
4) GDP <=> GTP. ATP + GDP <=> ADP + GTP (R00330, EC 2.7.4.6). Catalysed by nucleoside-diphosphate kinase: ndk.

Pyrimidine ribonucleotide biosynthesis, UMP => UDP/UTP,CDP/CTP (module M00052, complete in this genome):
1) UMP <=> UDP. ATP + UMP <=> ADP + UDP (R00158, EC 2.7.4.22). Catalysed by uridylate kinase: smbA.
2) UDP <=> UTP. ATP + UDP <=> ADP + UTP (R00156, EC 2.7.4.6). Catalysed by nucleoside-diphosphate kinase: ndk.
3) UTP <=> CTP. ATP + UTP + Ammonia <=> ADP + Orthophosphate + CTP (R00571, EC 6.3.4.2). Catalysed by CTP synthase: pyrG. Alternatively: ATP + UTP + L-Glutamine + H2O <=> ADP + Orthophosphate + CTP + L-Glutamate (R00573, EC 6.3.4.2). Catalysed by CTP synthase: pyrG.
4) CTP <=> CDP. ATP + CDP <=> ADP + CTP (R00570, EC 2.7.4.6). Catalysed by nucleoside-diphosphate kinase: ndk.

NAD biosynthesis, aspartate => quinolinate => NAD (module M00115, complete in this genome):
1) L-Aspartate <=> Iminoaspartate. L-Aspartate + Oxygen <=> Iminoaspartate + Hydrogen peroxide (R00481, EC 1.4.3.16). Catalysed by L-aspartate oxidase: nadB.
2) Iminoaspartate <=> Quinolinate. Quinolinate + 2 H2O + Orthophosphate <=> Iminoaspartate + Glycerone phosphate (R04292, EC 2.5.1.72). Catalysed by quinolinate synthase: nadA.
3) Quinolinate <=> Nicotinate D-ribonucleotide. Nicotinate D-ribonucleotide + Diphosphate + CO2 <=> Quinolinate + 5-Phospho-alpha-D-ribose 1-diphosphate (R03348, EC 2.4.2.19). Catalysed by nicotinate-nucleotide pyrophosphorylase (carboxylating): nadC.
4) Nicotinate D-ribonucleotide <=> Deamino-NAD+. ATP + Nicotinate D-ribonucleotide <=> Diphosphate + Deamino-NAD+ (R03005, EC 2.7.7.18). Catalysed by nicotinate-nucleotide adenylyltransferase: lin1523.
5) Deamino-NAD+ <=> NAD+. ATP + Deamino-NAD+ + Ammonia <=> AMP + Diphosphate + NAD+ (R00189, EC 6.3.1.5). Catalysed by NAD+ synthase: lin1078.

Pantothenate biosynthesis, valine/L-aspartate => pantothenate (module M00119, complete in this genome):
1) L-Valine <=> 3-Methyl-2-oxobutanoic acid. Reaction R01214 (lin0977), as in step 5 of module M00019.
2) 3-Methyl-2-oxobutanoic acid <=> 2-Dehydropantoate. 5,10-Methylenetetrahydrofolate + 3-Methyl-2-oxobutanoic acid + H2O <=> Tetrahydrofolate + 2-Dehydropantoate (R01226, EC 2.1.2.11). Catalysed by 3-methyl-2-oxobutanoate hydroxymethyltransferase: panB.
3) 2-Dehydropantoate <=> (R)-Pantoate. (R)-Pantoate + NADP+ <=> 2-Dehydropantoate + NADPH + H+ (R02472, EC 1.1.1.169). Catalysed by 2-dehydropantoate 2-reductase: lin2152.
4) New starting compound: L-Aspartate <=> beta-Alanine. L-Aspartate <=> beta-Alanine + CO2 (R00489, EC 4.1.1.11, 4.1.1.15). Catalysed by aspartate 1-decarboxylase: panD; glutamate decarboxylase: lin2463, lin2528.
5) (R)-Pantoate + beta-Alanine <=> Pantothenate. ATP + (R)-Pantoate + beta-Alanine <=> AMP + Diphosphate + Pantothenate (R02473, EC 6.3.2.1). Catalysed by pantoate--beta-alanine ligase: panC.

Coenzyme A biosynthesis, pantothenate => CoA (module M00120, complete in this genome):
1) Pantothenate <=> D-4'-Phosphopantothenate. ATP + Pantothenate <=> ADP + D-4'-Phosphopantothenate (R03018, EC 2.7.1.33). Catalysed by type I pantothenate kinase: lin0923; type III pantothenate kinase: lin0253.
2) D-4'-Phosphopantothenate <=> (R)-4'-Phosphopantothenoyl-L-cysteine. CTP + D-4'-Phosphopantothenate + L-Cysteine <=> CMP + Diphosphate + (R)-4'-Phosphopantothenoyl-L-cysteine (R04231, EC 6.3.2.5). Catalysed by phosphopantothenoylcysteine decarboxylase / phosphopantothenate---cysteine ligase: lin1939.
3) (R)-4'-Phosphopantothenoyl-L-cysteine <=> Pantetheine 4'-phosphate. (R)-4'-Phosphopantothenoyl-L-cysteine <=> Pantetheine 4'-phosphate + CO2 (R03269, EC 4.1.1.36). Catalysed by phosphopantothenoylcysteine decarboxylase / phosphopantothenate---cysteine ligase: lin1939.
4) Pantetheine 4'-phosphate <=> Dephospho-CoA. ATP + Pantetheine 4'-phosphate <=> Diphosphate + Dephospho-CoA (R03035, EC 2.7.7.3). Catalysed by pantetheine-phosphate adenylyltransferase: lin2158.
5) Dephospho-CoA <=> CoA. ATP + Dephospho-CoA <=> ADP + CoA (R00130, EC 2.7.1.24). Catalysed by dephospho-CoA kinase: lin1598.

Molybdenum cofactor biosynthesis, GTP => molybdenum cofactor (module M00880, complete in this genome):
1) GTP <=> (8S)-3',8-Cyclo-7,8-dihydroguanosine 5'-triphosphate. GTP + S-Adenosyl-L-methionine + Reduced acceptor <=> (8S)-3',8-Cyclo-7,8-dihydroguanosine 5'-triphosphate + 5'-Deoxyadenosine + L-Methionine + Acceptor (R09394, EC 4.1.99.22). Catalysed by GTP 3',8-cyclase: lin1039.
2) (8S)-3',8-Cyclo-7,8-dihydroguanosine 5'-triphosphate <=> Precursor Z. (8S)-3',8-Cyclo-7,8-dihydroguanosine 5'-triphosphate + H2O <=> Precursor Z + Diphosphate (R11372, EC 4.6.1.17). Catalysed by cyclic pyranopterin monophosphate synthase: lin1038.
3) Precursor Z <=> Molybdopterin. Precursor Z + 2 Thiocarboxy-[sulfur-carrier protein] <=> Molybdopterin + 2 Sulfur-carrier protein (R09395, EC 2.8.1.12). Catalysed by molybdopterin synthase catalytic subunit: lin1036.
4) Molybdopterin <=> Adenylated molybdopterin. ATP + Molybdopterin <=> Diphosphate + Adenylated molybdopterin (R09726, EC 2.7.7.75). Catalysed by molybdopterin adenylyltransferase: lin1040.
5) Adenylated molybdopterin <=> Molybdoenzyme molybdenum cofactor. Adenylated molybdopterin + Molybdate <=> Molybdoenzyme molybdenum cofactor + AMP + H2O (R09735, EC 2.10.1.1). Catalysed by molybdopterin molybdotransferase: lin1034.

Adenine ribonucleotide biosynthesis, IMP => ADP,ATP (module M00049, complete in this genome):
1) IMP <=> N6-(1,2-Dicarboxyethyl)-AMP. GTP + IMP + L-Aspartate <=> GDP + Orthophosphate + N6-(1,2-Dicarboxyethyl)-AMP (R01135, EC 6.3.4.4). Catalysed by adenylosuccinate synthase: purA.
2) N6-(1,2-Dicarboxyethyl)-AMP <=> AMP. N6-(1,2-Dicarboxyethyl)-AMP <=> Fumarate + AMP (R01083, EC 4.3.2.2). Catalysed by adenylosuccinate lyase: purB.
3) AMP <=> ADP. ATP + AMP <=> 2 ADP (R00127, EC 2.7.4.3). Catalysed by adenylate kinase: adk.
4) ADP <=> ATP. ATP + NDP <=> ADP + Nucleoside triphosphate (R00331, EC 2.7.4.6). Catalysed by nucleoside-diphosphate kinase: ndk.

C1-unit interconversion, prokaryotes (module M00140, complete in this genome):
1) Tetrahydrofolate <=> 5,10-Methylenetetrahydrofolate. 5,10-Methylenetetrahydrofolate + Glycine + H2O <=> Tetrahydrofolate + L-Serine (R00945, EC 2.1.2.1). Catalysed by glycine hydroxymethyltransferase: glyA.
2) 5,10-Methylenetetrahydrofolate <=> 5,10-Methenyltetrahydrofolate. 5,10-Methylenetetrahydrofolate + NADP+ <=> 5,10-Methenyltetrahydrofolate + NADPH (R01220, EC 1.5.1.5). Catalysed by methylenetetrahydrofolate dehydrogenase (NADP+) / methenyltetrahydrofolate cyclohydrolase: folD.
3) 5,10-Methenyltetrahydrofolate <=> 10-Formyltetrahydrofolate. 5,10-Methenyltetrahydrofolate + H2O <=> 10-Formyltetrahydrofolate + H+ (R01655, EC 3.5.4.9). Catalysed by methylenetetrahydrofolate dehydrogenase (NADP+) / methenyltetrahydrofolate cyclohydrolase: folD.
4) 10-Formyltetrahydrofolate <=> Tetrahydrofolate. Tetrahydrofolate + Formate + ATP <=> ADP + Orthophosphate + 10-Formyltetrahydrofolate (R00943, EC 6.3.4.3). Catalysed by formate--tetrahydrofolate ligase: lin1990.

Glycine cleavage system (module M00621, complete in this genome):
1) Glycine + Lipoylprotein <=> [Protein]-S8-aminomethyldihydrolipoyllysine + CO2 (R03425, EC 1.4.4.2). Catalysed by glycine cleavage system P protein (glycine dehydrogenase) subunit 1: lin1386; glycine cleavage system P protein (glycine dehydrogenase) subunit 2: lin1387.
2) [Protein]-S8-aminomethyldihydrolipoyllysine + Tetrahydrofolate <=> Dihydrolipoylprotein + 5,10-Methylenetetrahydrofolate + Ammonia (R04125, EC 2.1.2.10). Catalysed by glycine cleavage system T protein (aminomethyltransferase): lin1385.
3) Dihydrolipoylprotein <=> Lipoylprotein. Dihydrolipoylprotein + NAD+ <=> Lipoylprotein + NADH + H+ (R03815, EC 1.8.1.4). Catalysed by dihydrolipoyl dehydrogenase: PdhD, lin1408.
4) From the substrate of step 2: Glycine + Tetrahydrofolate <=> Ammonia + 5,10-Methylenetetrahydrofolate. Glycine + Tetrahydrofolate + NAD+ <=> 5,10-Methylenetetrahydrofolate + Ammonia + CO2 + NADH + H+ (R01221, EC 1.4.1.27). Catalysed by glycine cleavage system P protein (glycine dehydrogenase) subunit 1: lin1386; glycine cleavage system P protein (glycine dehydrogenase) subunit 2: lin1387; dihydrolipoyl dehydrogenase: PdhD, lin1408; glycine cleavage system T protein (aminomethyltransferase): lin1385; glycine cleavage system H protein: lin2519.

Leucine biosynthesis, 2-oxoisovalerate => 2-oxoisocaproate (module M00432, complete in this genome):
1) 3-Methyl-2-oxobutanoic acid + Acetyl-CoA <=> alpha-Isopropylmalate. alpha-Isopropylmalate + CoA <=> Acetyl-CoA + 3-Methyl-2-oxobutanoic acid + H2O (R01213, EC 2.3.3.13). Catalysed by 2-isopropylmalate synthase: leuA.
2) alpha-Isopropylmalate => (2R,3S)-3-Isopropylmalate. alpha-Isopropylmalate <=> 2-Isopropylmaleate + H2O (R03968, EC 4.2.1.33). Catalysed by 3-isopropylmalate/(R)-2-methylmalate dehydratase large subunit: leuC; 3-isopropylmalate/(R)-2-methylmalate dehydratase small subunit: leuD. Then: (2R,3S)-3-Isopropylmalate <=> 2-Isopropylmaleate + H2O (R04001, EC 4.2.1.33). Catalysed by 3-isopropylmalate/(R)-2-methylmalate dehydratase large subunit: leuC; 3-isopropylmalate/(R)-2-methylmalate dehydratase small subunit: leuD.
3) (2R,3S)-3-Isopropylmalate <=> 4-Methyl-2-oxopentanoate. (2R,3S)-3-Isopropylmalate + NAD+ <=> (2S)-2-Isopropyl-3-oxosuccinate + NADH + H+ (R04426, EC 1.1.1.85). Catalysed by 3-isopropylmalate dehydrogenase: leuB. Then: 4-Methyl-2-oxopentanoate + CO2 <=> (2S)-2-Isopropyl-3-oxosuccinate (R01652). Non-enzymatic.

Fatty acid biosynthesis, initiation (module M00082, complete in this genome):
1) Acetyl-CoA <=> Malonyl-CoA. ATP + Acetyl-CoA + HCO3- <=> ADP + Orthophosphate + Malonyl-CoA (R00742, EC 6.4.1.2). Catalysed by acetyl-CoA carboxylase, biotin carboxylase subunit: lin1394; acetyl-CoA carboxylase carboxyl transferase subunit alpha: accA; acetyl-CoA carboxylase carboxyl transferase subunit beta: accD; acetyl-CoA carboxylase biotin carboxyl carrier protein: lin1393.
2) Malonyl-CoA <=> Malonyl-[acyl-carrier protein]. Malonyl-CoA + Acyl-carrier protein <=> CoA + Malonyl-[acyl-carrier protein] (R01626, EC 2.3.1.39). Catalysed by [acyl-carrier-protein] S-malonyltransferase: fabD.
3) From the substrate of step 1: Acetyl-CoA <=> Acetyl-[acyl-carrier protein]. Reaction R01624. No gene is listed for this step.
4) Acetyl-[acyl-carrier protein] + Malonyl-[acyl-carrier protein] <=> Acetoacetyl-[acp]. Reaction R04355 (lin2304), as in step 1 of module M00083.
  Alternative to steps 3-4: Acetyl-CoA + Malonyl-[acyl-carrier protein] <=> Acetoacetyl-[acp]. Acetyl-CoA + Malonyl-[acyl-carrier protein] <=> Acetoacetyl-[acp] + CoA + CO2 (R10707, EC 2.3.1.180). Catalysed by 3-oxoacyl-[acyl-carrier-protein] synthase III: lin2305.

Pyruvate oxidation, pyruvate => acetyl-CoA (module M00307, complete in this genome):
1) Pyruvate + Thiamin diphosphate => 2-(alpha-Hydroxyethyl)thiamine diphosphate. Pyruvate + Thiamin diphosphate <=> 2-(alpha-Hydroxyethyl)thiamine diphosphate + CO2 (R00014, EC 1.2.4.1, 2.2.1.6). Catalysed by pyruvate dehydrogenase E1 component subunit alpha: pdhA; pyruvate dehydrogenase E1 component subunit beta: PdhB; acetolactate synthase I/II/III large subunit: alsS, ilvB; acetolactate synthase I/III small subunit: ilvN.
2) 2-(alpha-Hydroxyethyl)thiamine diphosphate + Enzyme N6-(lipoyl)lysine <=> [Dihydrolipoyllysine-residue acetyltransferase] S-acetyldihydrolipoyllysine + Thiamin diphosphate (R03270, EC 1.2.4.1). Catalysed by pyruvate dehydrogenase E1 component subunit alpha: pdhA; pyruvate dehydrogenase E1 component subunit beta: PdhB.
3) [Dihydrolipoyllysine-residue acetyltransferase] S-acetyldihydrolipoyllysine => Acetyl-CoA + Enzyme N6-(dihydrolipoyl)lysine. Acetyl-CoA + Enzyme N6-(dihydrolipoyl)lysine <=> CoA + [Dihydrolipoyllysine-residue acetyltransferase] S-acetyldihydrolipoyllysine (R02569, EC 2.3.1.12). Catalysed by pyruvate dehydrogenase E2 component (dihydrolipoyllysine-residue acetyltransferase): pdhC.
  Alternative to steps 1-3: Pyruvate <=> Acetyl-CoA. Pyruvate + CoA + NAD+ <=> Acetyl-CoA + CO2 + NADH + H+ (R00209, EC 1.2.1.104). Catalysed by pyruvate dehydrogenase E1 component subunit alpha: pdhA; pyruvate dehydrogenase E1 component subunit beta: PdhB; dihydrolipoyl dehydrogenase: PdhD, lin1408; pyruvate dehydrogenase E2 component (dihydrolipoyllysine-residue acetyltransferase): pdhC. Alternatively: 2 Reduced ferredoxin + Acetyl-CoA + CO2 + 2 H+ <=> 2 Oxidized ferredoxin + Pyruvate + CoA (R01196, EC 1.2.7.1). Catalysed by pyruvate-ferredoxin/flavodoxin oxidoreductase: nifJ. Alternatively: Pyruvate + CoA + Oxidized flavodoxin <=> Acetyl-CoA + CO2 + Reduced flavodoxin (R10866, EC 1.2.8.1). Catalysed by pyruvate-ferredoxin/flavodoxin oxidoreductase: nifJ.
4) Enzyme N6-(dihydrolipoyl)lysine <=> Enzyme N6-(lipoyl)lysine. Enzyme N6-(dihydrolipoyl)lysine + NAD+ <=> Enzyme N6-(lipoyl)lysine + NADH + H+ (R07618, EC 1.8.1.4). Catalysed by dihydrolipoyl dehydrogenase: PdhD, lin1408.

Thiamine salvage pathway, HMP/HET => TMP (module M00899, complete in this genome):
1) 5-(2-Hydroxyethyl)-4-methylthiazole <=> 4-Methyl-5-(2-phosphooxyethyl)thiazole. ATP + 5-(2-Hydroxyethyl)-4-methylthiazole <=> ADP + 4-Methyl-5-(2-phosphooxyethyl)thiazole (R04448, EC 2.7.1.50). Catalysed by hydroxyethylthiazole kinase: lin0341.
2) New starting compound: 4-Amino-5-hydroxymethyl-2-methylpyrimidine <=> 4-Amino-2-methyl-5-(phosphooxymethyl)pyrimidine. ATP + 4-Amino-5-hydroxymethyl-2-methylpyrimidine <=> ADP + 4-Amino-2-methyl-5-(phosphooxymethyl)pyrimidine (R03471, EC 2.7.1.49). Catalysed by hydroxymethylpyrimidine/phosphomethylpyrimidine kinase: lin0342.
3) 4-Amino-2-methyl-5-(phosphooxymethyl)pyrimidine <=> 4-Amino-5-hydroxymethyl-2-methylpyrimidine diphosphate. ATP + 4-Amino-2-methyl-5-(phosphooxymethyl)pyrimidine <=> ADP + 4-Amino-5-hydroxymethyl-2-methylpyrimidine diphosphate (R04509, EC 2.7.4.7). Catalysed by hydroxymethylpyrimidine/phosphomethylpyrimidine kinase: lin0342.
4) 4-Amino-5-hydroxymethyl-2-methylpyrimidine diphosphate + 4-Methyl-5-(2-phosphooxyethyl)thiazole <=> Thiamin monophosphate. 4-Amino-5-hydroxymethyl-2-methylpyrimidine diphosphate + 4-Methyl-5-(2-phosphooxyethyl)thiazole <=> Diphosphate + Thiamin monophosphate (R03223, EC 2.5.1.3). Catalysed by thiamine-phosphate pyrophosphorylase: lin0343.

C10-C20 isoprenoid biosynthesis, bacteria (module M00364, complete in this genome):
1) Dimethylallyl diphosphate + Isopentenyl diphosphate <=> Geranyl diphosphate. Dimethylallyl diphosphate + Isopentenyl diphosphate <=> Diphosphate + Geranyl diphosphate (R01658, EC 2.5.1.1). Catalysed by geranylgeranyl diphosphate synthase, type II: lin1400.
